dTDP-3-acetamido-3,6-dideoxy-alpha-D-glucose biosynthesis in an organism or community that the file does not name
Subsystem of PC (cumbof/muODE), a genome-scale metabolic model of an organism or community that the file does not name. It holds 3 reactions and 3 genes.

- Glucose-1-phosphate + TTP <-> PPi + dTDPglucose in the cytosol. dTTP:alpha-D-glucose-1-phosphate thymidylyltransferase (EC 2.7.7.24), encoded by CP102288_1_417. KEGG R02328; MetaNetX MNXR99846.
- dTDPglucose -> H2O + dTDP-4-oxo-6-deoxy-D-glucose in the cytosol. dTDPglucose 4,6-hydro-lyase (EC 4.2.1.46), encoded by CP102288_1_1489. KEGG R06513; MetaNetX MNXR104761.
- L-Glutamate + dTDP-3-oxo-6-deoxy-D-glucose <-> 2-Oxoglutarate + dTDP-3-amino-3,6-dideoxy-D-glucose in the cytosol. dTDP-3-amino-3,6-dideoxy-alpha-D-glucopyranose:2-oxoglutarate aminotransferase (EC 2.6.1.89), encoded by CP102288_1_677. KEGG R06423; MetaNetX MNXR110239.

Genes: CP102288_1_417, CP102288_1_1489, CP102288_1_677